One subsystem of MegaModel for ASV00011 from 11 GCFs (ModelSEED/ProjectNotebooks), a genome-scale metabolic model of an organism or community that the file does not name: 15 reactions and 2 genes.
The model file names no subsystems; reactions are grouped by the subsystem or pathway that their identifiers have in BiGG, VMH, KEGG or MetaCyc, so a group may be only a fragment of its pathway.

- L-alanyl-L-aspartate + H2O <-> L-alanine + L-aspartate in the cytosol. Hydrolysis of L-alanyl-L-aspartate (EC 3.4.11.23), encoded by LLNZ_RS03010 or LLNZ_RS09395.
- L-alanyl-L-glutamine + H2O <-> L-alanine + L-glutamine in the cytosol. Hydrolysis of L-alanyl-L-glutamine (EC 3.4.11.23), encoded by LLNZ_RS03010 or LLNZ_RS09395.
- L-alanyl-L-glutamate + H2O <-> L-alanine + L-glutamate in the cytosol. Hydrolysis of L-alanyl-L-glutamate (EC 3.4.11.23), encoded by LLNZ_RS03010 or LLNZ_RS09395.
- L-alanylglycine + H2O <-> Glycine + L-alanine in the cytosol. Hydrolysis of L-alanylglycine (EC 3.4.11.23), encoded by LLNZ_RS03010 or LLNZ_RS09395.
- L-alanyl-L-histidine + H2O <-> L-histidine + L-alanine in the cytosol. Hydrolysis of L-alanyl-L-histidine (EC 3.4.11.23), encoded by LLNZ_RS03010 or LLNZ_RS09395.
- L-alanyl-L-leucine + H2O <-> L-leucine + L-alanine in the cytosol. Hydrolysis of L-alanyl-L-leucine (EC 3.4.11.23), encoded by LLNZ_RS03010 or LLNZ_RS09395.
- L-alanyl-L-threonine + H2O <-> L-threonine + L-alanine in the cytosol. Hydrolysis of L-alanyl-L-threonine (EC 3.4.11.23), encoded by LLNZ_RS03010 or LLNZ_RS09395.
- L-methionyl-L-alanine + H2O <-> L-alanine + L-methionine in the cytosol. Hydrolysis of L-methionyl-L-alanine (EC 3.4.11.23), encoded by LLNZ_RS03010 or LLNZ_RS09395.
- Glycyl-L-methionine + H2O <-> Glycine + L-methionine in the cytosol. Hydrolysis of Glycyl-L-methionine (EC 3.4.11.23), encoded by LLNZ_RS03010 or LLNZ_RS09395.
- Glycyl-L-asparagine + H2O <-> L-asparagine + Glycine in the cytosol. Hydrolysis of Glycyl-L-asparagine (EC 3.4.11.23), encoded by LLNZ_RS03010 or LLNZ_RS09395.
- Glycyl-L-aspartate + H2O <-> L-aspartate + Glycine in the cytosol. Hydrolysis of Glycyl-L-aspartate (EC 3.4.11.23), encoded by LLNZ_RS03010 or LLNZ_RS09395.
- Glycyl-L-glutamine + H2O <-> L-glutamine + Glycine in the cytosol. Hydrolysis of Glycyl-L-glutamine (EC 3.4.11.23), encoded by LLNZ_RS03010 or LLNZ_RS09395.
- Glycyl-L-glutamate + H2O <-> L-glutamate + Glycine in the cytosol. Hydrolysis of Glycyl-L-glutamate (EC 3.4.11.23), encoded by LLNZ_RS03010 or LLNZ_RS09395.
- Glycyl-L-tyrosine + H2O <-> L-tyrosine + Glycine in the cytosol. Hydrolysis of Glycyl-L-tyrosine (EC 3.4.11.23), encoded by LLNZ_RS03010 or LLNZ_RS09395.
- Gly-Cys + H2O -> L-cysteine + Glycine in the cytosol. Gly-Cys aminopeptidase, encoded by LLNZ_RS03010 or LLNZ_RS09395.

Genes: LLNZ_RS03010, LLNZ_RS09395

Subsystem: Peptide metabolism